One subsystem of newOryzae (nachonase/corOryzae), a genome-scale metabolic model of an organism or community that the file does not name: 18 reactions and 11 genes.

1. acetyl-CoA C-acyltransferase, EC 2.3.1.16
   3-oxopalmitoyl-coa + CoA -> acetyl-coa + myristoyl-coa  (peroxisome)
   Genes: OAory_01013060 or OAory_01033860 or OAory_01057120 or OAory_01078840
   Note: Included by getModelFromHomology

2. peroxisomal fatty-acyl coenzyme A oxidase, EC 1.3.3.6
   myristoyl-coa + o2 -> h2o2 + trans-tetradec-2-enoyl-coa  (peroxisome)
   Genes: OAory_01009820 or OAory_01031880
   Note: Included by getModelFromHomology

3. enoyl-CoA hydratase, EC 4.2.1.17
   h2o + trans-tetradec-2-enoyl-coa -> 3-hydroxymyristoyl-coa  (peroxisome)
   Genes: OAory_01006250 or OAory_01019100 or OAory_01023460 or OAory_01091820 or OAory_01100890
   Note: Included by getModelFromHomology

4. acetyl-CoA C-acyltransferase, EC 2.3.1.16
   3-oxomyristoyl-coa + CoA -> acetyl-coa + lauroyl-coa  (peroxisome)
   Genes: OAory_01013060 or OAory_01033860 or OAory_01057120 or OAory_01078840
   Note: Included by getModelFromHomology

5. peroxisomal fatty-acyl coenzyme A oxidase, EC 1.3.3.6
   lauroyl-coa + o2 -> h2o2 + trans-dodec-2-enoyl-coa  (peroxisome)
   Genes: OAory_01009820 or OAory_01031880
   Note: Included by getModelFromHomology

6. enoyl-CoA hydratase, EC 4.2.1.17
   h2o + trans-dodec-2-enoyl-coa -> 3-hydroxylauroyl-coa  (peroxisome)
   Genes: OAory_01006250 or OAory_01019100 or OAory_01023460 or OAory_01091820 or OAory_01100890
   Note: Included by getModelFromHomology

7. acetyl-CoA C-acyltransferase, EC 2.3.1.16
   3-oxolauroyl-coa + CoA -> acetyl-coa + decanoyl-coa  (peroxisome)
   Genes: OAory_01013060 or OAory_01033860 or OAory_01057120 or OAory_01078840
   Note: Included by getModelFromHomology

8. peroxisomal fatty-acyl coenzyme A oxidase, EC 1.3.3.6
   decanoyl-coa + o2 -> h2o2 + trans-dec-2-enoyl-coa  (peroxisome)
   Genes: OAory_01009820 or OAory_01031880
   Note: Included by getModelFromHomology

9. enoyl-CoA hydratase, EC 4.2.1.17
   h2o + trans-dec-2-enoyl-coa -> 3-hydroxydecanoyl-coa  (peroxisome)
   Genes: OAory_01006250 or OAory_01019100 or OAory_01023460 or OAory_01091820 or OAory_01100890
   Note: Included by getModelFromHomology

10. acetyl-CoA C-acyltransferase, EC 2.3.1.16
   3-oxodecanoyl-coa + CoA -> acetyl-coa + octanoyl-coa  (peroxisome)
   Genes: OAory_01013060 or OAory_01033860 or OAory_01057120 or OAory_01078840
   Note: Included by getModelFromHomology

11. peroxisomal fatty-acyl coenzyme A oxidase, EC 1.3.3.6
   arachidoyl-coa + o2 -> h2o2 + trans-c20-2-enoyl-coa  (peroxisome)
   Genes: OAory_01009820 or OAory_01031880
   Note: Included by getModelFromHomology

12. enoyl-CoA hydratase, EC 4.2.1.17
   h2o + trans-c20-2-enoyl-coa -> 3-hydroxyicosanoyl-coa  (peroxisome)
   Genes: OAory_01006250 or OAory_01019100 or OAory_01023460 or OAory_01091820 or OAory_01100890
   Note: Included by getModelFromHomology

13. acetyl-CoA C-acyltransferase, EC 2.3.1.16
   3-oxostearoyl-coa + CoA -> acetyl-coa + palmitoyl-coa  (peroxisome)
   Genes: OAory_01013060 or OAory_01033860 or OAory_01057120 or OAory_01078840
   Note: Included by getModelFromHomology

14. peroxisomal fatty-acyl coenzyme A oxidase, EC 1.3.3.6
   o2 + palmitoyl-coa -> h2o2 + trans-hexadec-2-enoyl-coa  (peroxisome)
   Genes: OAory_01009820 or OAory_01031880
   Note: Included by getModelFromHomology

15. enoyl-CoA hydratase, EC 4.2.1.17
   h2o + trans-hexadec-2-enoyl-coa -> 3-hydroxypalmitoyl-coa  (peroxisome)
   Genes: OAory_01006250 or OAory_01019100 or OAory_01023460 or OAory_01091820 or OAory_01100890
   Note: Included by getModelFromHomology

16. acetyl-CoA C-acyltransferase, EC 2.3.1.16
   3-oxoicosanoyl-coa + CoA -> acetyl-coa + stearoyl-coa  (peroxisome)
   Genes: OAory_01013060 or OAory_01033860 or OAory_01057120 or OAory_01078840
   Note: Included by getModelFromHomology

17. peroxisomal fatty-acyl coenzyme A oxidase, EC 1.3.3.6
   o2 + stearoyl-coa -> h2o2 + trans-octadec-2-enoyl-coa  (peroxisome)
   Genes: OAory_01009820 or OAory_01031880
   Note: Included by getModelFromHomology

18. enoyl-CoA hydratase, EC 4.2.1.17
   h2o + trans-octadec-2-enoyl-coa -> 3-hydroxystearoyl-coa  (peroxisome)
   Genes: OAory_01006250 or OAory_01019100 or OAory_01023460 or OAory_01091820 or OAory_01100890
   Note: Included by getModelFromHomology

Subsystem: Peroxisomal beta oxidation (even)